output_orthofinder_from_IAI1 (PaulineGHG/aucomana): UDP-N-acetylmuramoyl-pentapeptide biosynthesis I (meso-diaminopimelate containing)
Organism: an organism or community that the file does not name
8 reactions and 9 genes.

reaction | equation | compartment | EC | gene rule | PMID
DALADALALIG-RXN: D-alanine:D-alanine ligase | 2 D-alanine + ATP => H+ + D-alanyl-D-alanine + phosphate + ADP | cytosol | - | (EcHS_A0098) or (EcHS_A0447) | -
UDP-NACMURALGLDAPAALIG-RXN: UDP-N-acetylmuramoyl-L-alanyl-D-glutamyl-meso-2,6-diaminopimelate ligase | UDP-N-acetyl-α-D-muramoyl-L-alanyl-γ-D-glutamyl-meso-2,6-diaminopimelate + ATP + D-alanyl-D-alanine => H+ + UDP-N-acetyl-α-D-muramoyl-L-alanyl-γ-D-glutamyl-meso-2,6-diaminopimeloyl-D-alanyl-D-alanine + phosphate + ADP | cytosol | - | EcHS_A0092 | -
GLUTRACE-RXN: glutamate racemase | L-glutamate <=> D-glutamate | cytosol | - | EcHS_A4201 | -
UDP-NACMURALA-GLU-LIG-RXN: UDP-N-acetylmuramoyl-L-alanine:D-glutamate ligase | UDP-N-acetyl-α-D-muramoyl-L-alanine + ATP + D-glutamate => UDP-N-acetyl-α-D-muramoyl-L-alanyl-D-glutamate + phosphate + ADP + H+ | cytosol | - | EcHS_A0094 | -
UDP-NACMURALGLDAPLIG-RXN: UDP-N-acetylmuramoyl-L-alanyl-D-glutamate:meso- diaminopimelate ligase | UDP-N-acetyl-α-D-muramoyl-L-alanyl-D-glutamate + ATP + meso-diaminopimelate => UDP-N-acetyl-α-D-muramoyl-L-alanyl-γ-D-glutamyl-meso-2,6-diaminopimelate + phosphate + ADP + H+ | cytosol | - | EcHS_A0091 | -
UDPNACETYLGLUCOSAMENOLPYRTRANS-RXN: UDP-N-acetylglucosamine 1-carboxyvinyltransferase | UDP-N-acetyl-α-D-glucosamine + phosphoenolpyruvate => UDP-N-acetyl-α-D-glucosamine-enolpyruvate + phosphate | cytosol | - | EcHS_A3382 | -
UDPNACETYLMURAMATEDEHYDROG-RXN: UDP-N-acetylenolpyruvoylglucosamine reductase, FAD-binding | H+ + NADPH + UDP-N-acetyl-α-D-glucosamine-enolpyruvate => NADP+ + UDP-N-acetyl-α-D-muramate | cytosol | - | EcHS_A4206 | -
UDP-NACMUR-ALA-LIG-RXN: UDP-N-acetylmuramate:L-alanine ligase | L-alanine + ATP + UDP-N-acetyl-α-D-muramate => H+ + UDP-N-acetyl-α-D-muramoyl-L-alanine + phosphate + ADP | cytosol | - | EcHS_A0097 | -